Transport, Inner Membrane in an organism that the file does not name (part 2 of 2)
Subsystem of Halo_GEM_v1.2 (Halo-GEM), a genome-scale metabolic model of an organism that the file does not name. It holds 161 reactions and 159 genes.

- ATP [cytosol] + H2O [cytosol] + Phosphatidylglycerol (dioctadec-11-enoyl, n-C18:1) [cytosol] => ADP [cytosol] + Phosphate [cytosol] + Phosphatidylglycerol (dioctadec-11-enoyl, n-C18:1) [periplasm] + H+ [cytosol]. Phosphatidylglycerol transport via ABC system (n-C18:1, periplasm), encoded by TD01GL002283.
- ATP [cytosol] + Phosphatidylglycerol (dioctadecanoyl, n-C18:0) [cytosol] + H2O [cytosol] => ADP [cytosol] + Phosphatidylglycerol (dioctadecanoyl, n-C18:0) [periplasm] + Phosphate [cytosol] + H+ [cytosol]. Phosphatidylglycerol transport via ABC system (n-C18:0, periplasm), encoded by TD01GL002283.
- Indole [cytosol] + H+ [cytosol] => Indole [periplasm] + H+ [periplasm]. Indole transport via proton symport, irreversible (periplasm), encoded by TD01GL001036 and TD01GL001037 and TD01GL001039.
- ATP [cytosol] + H2O [cytosol] + Protoheme [cytosol] => ADP [cytosol] + Phosphate [cytosol] + Protoheme [periplasm] + H+ [cytosol]. Protoheme transport via ABC system (periplasm) (EC 3.6.3.41), encoded by TD01GL000749 and TD01GL000750 and TD01GL000751 and TD01GL000752 and TD01GL000753.
- Myo-Inositol [periplasm] + Sodium [periplasm] => Myo-Inositol [cytosol] + Sodium [cytosol]. Na+/myo-inositol symporter (periplasm), encoded by TD01GL003316.
- D-Lactate [periplasm] + H+ [periplasm] <=> D-Lactate [cytosol] + H+ [cytosol]. D-lactate transport via proton symport (periplasm), encoded by TD01GL003029.
- L-Lactate [periplasm] + H+ [periplasm] <=> L-Lactate [cytosol] + H+ [cytosol]. L-lactate reversible transport via proton symport (periplasm), encoded by TD01GL003029.
- Maltose [periplasm] + ATP [cytosol] + H2O [cytosol] => ADP [cytosol] + Maltose [cytosol] + Phosphate [cytosol] + H+ [cytosol]. Maltose transport via ABC system (periplasm) (EC 3.6.3.19), encoded by TD01GL001029 and TD01GL001434 and TD01GL001435 and TD01GL001436.
- ATP [cytosol] + H2O [cytosol] + Maltohexaose [periplasm] => ADP [cytosol] + Phosphate [cytosol] + Maltohexaose [cytosol] + H+ [cytosol]. Maltohexaose transport via ABC system (periplasm), encoded by TD01GL001029 and TD01GL001434 and TD01GL001435 and TD01GL001436.
- ATP [cytosol] + H2O [cytosol] + Maltotriose [periplasm] => ADP [cytosol] + Phosphate [cytosol] + Maltotriose [cytosol] + H+ [cytosol]. Maltotriose transport via ABC system (periplasm) (EC 3.6.3.-), encoded by TD01GL001029 and TD01GL001434 and TD01GL001435 and TD01GL001436.
- ATP [cytosol] + Maltotetraose [periplasm] + H2O [cytosol] => ADP [cytosol] + Maltotetraose [cytosol] + Phosphate [cytosol] + H+ [cytosol]. Maltotetraose transport via ABC system (periplasm) (EC 3.6.3.-), encoded by TD01GL001029 and TD01GL001434 and TD01GL001435 and TD01GL001436.
- ATP [cytosol] + H2O [cytosol] + Maltopentaose [periplasm] => ADP [cytosol] + Phosphate [cytosol] + Maltopentaose [cytosol] + H+ [cytosol]. Maltopentaose transport via ABC system (periplasm), encoded by TD01GL001029 and TD01GL001434 and TD01GL001435 and TD01GL001436.
- 1,4-alpha-D-glucan [periplasm] + ATP [cytosol] + H2O [cytosol] => 1,4-alpha-D-glucan [cytosol] + ADP [cytosol] + Phosphate [cytosol] + H+ [cytosol]. 1,4-alpha-D-glucan transport via ABC system (periplasm), encoded by TD01GL001029 and TD01GL001434 and TD01GL001435 and TD01GL001436.
- ATP [cytosol] + H2O [cytosol] + D-Methionine [periplasm] => ADP [cytosol] + Phosphate [cytosol] + D-Methionine [cytosol] + H+ [cytosol]. D-methionine transport via ABC system (periplasm), encoded by TD01GL001661 and TD01GL001662 and TD01GL001663.
- ATP [cytosol] + H2O [cytosol] + Crotonobetaine [periplasm] => ADP [cytosol] + Phosphate [cytosol] + Crotonobetaine [cytosol] + H+ [cytosol]. Crotonobetaine transport via ABC system (periplasm), encoded by TD01GL002433 and TD01GL002888 and TD01GL002889.
- ATP [cytosol] + H2O [cytosol] + L-Proline [periplasm] => ADP [cytosol] + Phosphate [cytosol] + H+ [cytosol] + L-Proline [cytosol]. L-proline transport via ABC system (periplasm), encoded by TD01GL002433 and TD01GL002888 and TD01GL002889.
- H+ [periplasm] + L-Proline [periplasm] <=> H+ [cytosol] + L-Proline [cytosol]. L-proline reversible transport via proton symport (periplasm), encoded by TD01GL000618.
- ATP [cytosol] + L-Carnitine [periplasm] + H2O [cytosol] => ADP [cytosol] + L-Carnitine [cytosol] + Phosphate [cytosol] + H+ [cytosol]. L-carnitine transport via ABC system (periplasm), encoded by TD01GL002433 and TD01GL002888 and TD01GL002889.
- ATP [cytosol] + H2O [cytosol] + D-Carnitine [periplasm] => ADP [cytosol] + Phosphate [cytosol] + D-Carnitine [cytosol] + H+ [cytosol]. D-carnitine transport via ABC system (periplasm), encoded by TD01GL002433 and TD01GL002888 and TD01GL002889.
- Sodium [periplasm] + L-Proline [periplasm] => Sodium [cytosol] + L-Proline [cytosol]. Na+/Proline-L symporter (periplasm), encoded by TD01GL001348 or TD01GL001350.
- Sodium [periplasm] + Propionate (n-C3:0) [periplasm] => Sodium [cytosol] + Propionate (n-C3:0) [cytosol]. Na+/Propionate symporter (periplasm), encoded by TD01GL001348.
- ATP [cytosol] + H2O [cytosol] + Putrescine [periplasm] => ADP [cytosol] + Phosphate [cytosol] + H+ [cytosol] + Putrescine [cytosol]. Putrescine transport via ABC system (periplasm) (EC 3.6.3.31), encoded by TD01GL001195 and TD01GL001196 and TD01GL001197 and TD01GL001198.
- ATP [cytosol] + H2O [cytosol] + D-Ribose [periplasm] => ADP [cytosol] + Phosphate [cytosol] + D-Ribose [cytosol] + H+ [cytosol]. D-ribose transport via ABC system (periplasm) (EC 3.6.3.17), encoded by (TD01GL001010 and TD01GL003417 and TD01GL003418 and b3748_missing) or (TD01GL003417 and TD01GL003418 and b4227_missing).
- D-Galactose [periplasm] + ATP [cytosol] + H2O [cytosol] => ADP [cytosol] + D-Galactose [cytosol] + Phosphate [cytosol] + H+ [cytosol]. D-galactose transport via ABC system (periplasm) (EC 3.6.3.17), encoded by TD01GL003417 and TD01GL003418 and b4227_missing.
- ATP [cytosol] + H2O [cytosol] + L-Glutamine [periplasm] => ADP [cytosol] + Phosphate [cytosol] + L-Glutamine [cytosol] + H+ [cytosol]. L-glutamine transport via ABC system (periplasm) (EC 3.6.3.21), encoded by TD01GL000772 and TD01GL000773 and TD01GL000774.
- Urate [periplasm] + H+ [periplasm] => Urate [cytosol] + H+ [cytosol]. Uric acid transporter, encoded by TD01GL001371.
- H+ [periplasm] + Xanthine [periplasm] => H+ [cytosol] + Xanthine [cytosol]. Xanthine transport in via proton symport (periplasm), encoded by TD01GL001371.
- ATP [cytosol] + H2O [cytosol] + Sn-Glycero-3-phosphoethanolamine [periplasm] => ADP [cytosol] + Phosphate [cytosol] + Sn-Glycero-3-phosphoethanolamine [cytosol] + H+ [cytosol]. Sn-glycerol-3-phosphoethanolamine transport via ABC system (periplasm), encoded by TD01GL000259 and TD01GL000260 and TD01GL000261 and TD01GL000262.
- ATP [cytosol] + H2O [cytosol] + Glycerol 2-phosphate [periplasm] => ADP [cytosol] + Phosphate [cytosol] + Glycerol 2-phosphate [cytosol] + H+ [cytosol]. Sn-Glycerol 2-phosphate transport via ABC system (periplasm), encoded by TD01GL000259 and TD01GL000260 and TD01GL000261 and TD01GL000262.
- ATP [cytosol] + H2O [cytosol] + Sn-Glycero-3-phosphocholine [periplasm] => ADP [cytosol] + Phosphate [cytosol] + Sn-Glycero-3-phosphocholine [cytosol] + H+ [cytosol]. Sn-glycerol-3-phosphocholine transport via ABC system (periplasm), encoded by TD01GL000259 and TD01GL000260 and TD01GL000261 and TD01GL000262.
- ATP [cytosol] + H2O [cytosol] + Glycerophosphoserine [periplasm] => ADP [cytosol] + Phosphate [cytosol] + Glycerophosphoserine [cytosol] + H+ [cytosol]. Sn-glycerol-3-phosphoserine transport via ABC system (periplasm), encoded by TD01GL000259 and TD01GL000260 and TD01GL000261 and TD01GL000262.
- ATP [cytosol] + H2O [cytosol] + Glycerol 3-phosphate [periplasm] => ADP [cytosol] + Phosphate [cytosol] + Glycerol 3-phosphate [cytosol] + H+ [cytosol]. Sn-Glycerol 3-phosphate transport via ABC system (periplasm) (EC 3.6.3.20), encoded by TD01GL000259 and TD01GL000260 and TD01GL000261 and TD01GL000262.
- ATP [cytosol] + H2O [cytosol] + Glycerophosphoglycerol [periplasm] => ADP [cytosol] + Phosphate [cytosol] + Glycerophosphoglycerol [cytosol] + H+ [cytosol]. Sn-glycerol-3-phosphoglycerol transport via ABC system (periplasm), encoded by TD01GL000259 and TD01GL000260 and TD01GL000261 and TD01GL000262.
- ATP [cytosol] + H2O [cytosol] + Sn-Glycero-3-phospho-1-inositol [periplasm] => ADP [cytosol] + Phosphate [cytosol] + Sn-Glycero-3-phospho-1-inositol [cytosol] + H+ [cytosol]. Sn-glycerol-3-phosphoethanolamine transport via ABC system (periplasm), encoded by TD01GL000259 and TD01GL000260 and TD01GL000261 and TD01GL000262.
- L-Homoserine [cytosol] + H+ [periplasm] => L-Homoserine [periplasm] + H+ [cytosol]. L-homoserineserine efflux via proton symport, encoded by TD01GL003396 or TD01GL002962.
- O-Acetyl-L-serine [cytosol] => O-Acetyl-L-serine [periplasm]. O-Acetyl-L-serine export via facilitated transport, encoded by TD01GL003150 or TD01GL003009.
- H+ [periplasm] + Uracil [periplasm] => H+ [cytosol] + Uracil [cytosol]. Uracil transport in via proton symport (periplasm), encoded by TD01GL001670.
- ATP [cytosol] + H2O [cytosol] + D-Alanyl-D-alanine [periplasm] => ADP [cytosol] + Phosphate [cytosol] + D-Alanyl-D-alanine [cytosol] + H+ [cytosol]. D-alanyl-D-alanine (DalaDala) transport via ABC system (periplasm), encoded by TD01GL000480 and TD01GL001547 and TD01GL001548 and TD01GL001549 and TD01GL001551.
- ATP [cytosol] + H2O [cytosol] + Cys Gly [periplasm] => ADP [cytosol] + Phosphate [cytosol] + Cys Gly [cytosol] + H+ [cytosol]. L-Cysteinylglycine (Cys-Gly) transport via ABC system (periplasm), encoded by TD01GL000480 and TD01GL001547 and TD01GL001548 and TD01GL001549 and TD01GL001551.
- ATP [cytosol] + H2O [cytosol] + L-Prolinylglycine [periplasm] => ADP [cytosol] + Phosphate [cytosol] + L-Prolinylglycine [cytosol] + H+ [cytosol]. L-Prolinylglycine (Pro-Gly) transport via ABC system (periplasm), encoded by TD01GL000480 and TD01GL001547 and TD01GL001548 and TD01GL001549 and TD01GL001551.
- Protein disulfide isomerase II (oxidized) [periplasm] + Fused thiol:disulfide interchange protein (reduced) [cytosol] => Protein disulfide isomerase II (reduced) [periplasm] + Fused thiol:disulfide interchange protein (oxidized) [cytosol]. Thiol:disulfide reductase (DsbC), encoded by TD01GL000468 and TD01GL002041.
- Fused thiol:disulfide interchange protein (reduced) [cytosol] + Periplasmic disulfide isomerase/thiol-disulphide oxidase (oxidized) [periplasm] => Fused thiol:disulfide interchange protein (oxidized) [cytosol] + Periplasmic disulfide isomerase/thiol-disulphide oxidase (reduced) [periplasm]. Thiol:disulfide reductase (DsbG), encoded by TD01GL002041 and TD01GL002578.
- Glycine [periplasm] + Sodium [periplasm] => Glycine [cytosol] + Sodium [cytosol]. Glycine transport in via sodium symport (periplasm), encoded by TD01GL002673.
- L-Alanine [periplasm] + Sodium [periplasm] => L-Alanine [cytosol] + Sodium [cytosol]. L-alanine transport in via sodium symport (periplasm), encoded by TD01GL002673.
- (2R,4S)-2-methyl-2,3,3,4-tetrahydroxytetrahydrofuran [cytosol] => (2R,4S)-2-methyl-2,3,3,4-tetrahydroxytetrahydrofuran [periplasm]. Quorum signal AI-2 exporter, encoded by TD01GL001242.
- Fluoride [cytosol] => Fluoride [periplasm]. F- efflux transport, encoded by TD01GL002943.
- Cholate c [cytosol] + H+ [periplasm] => Cholate c [periplasm] + H+ [cytosol]. Cholate transport via proton antiport, encoded by TD01GL001284.
- 4-aminobenzoyl-glutamate [periplasm] + H+ [periplasm] <=> 4-aminobenzoyl-glutamate [cytosol] + H+ [cytosol]. P-aminobenzoyl glutamate:H+ symporter, encoded by TD01GL002902.
- Poly-?-1,6-N-acetyl-D-glucosamine [cytosol] => Poly-?-1,6-N-acetyl-D-glucosamine [periplasm]. Transport of poly-?-1,6-N-acetyl-D-glucosamine (poly-?-1,6-N-acetyl-D-glucosamine synthase), encoded by TD01GL001853 and b1021_missing.
- Inosine [cytosol] + H+ [periplasm] => Inosine [periplasm] + H+ [cytosol]. Inosine transport out via proton antiport (perisplasm), encoded by TD01GL000366.
- Guanosine [cytosol] + H+ [periplasm] => Guanosine [periplasm] + H+ [cytosol]. Guanosine transport out via proton antiport (periplasm), encoded by TD01GL000366.
- FMN [cytosol] => FMN [periplasm]. FMN transporter, periplasm, encoded by TD01GL001838.
- FAD [cytosol] => FAD [periplasm]. FAD transporter, periplasm, encoded by TD01GL001838.
- 4-Hydroxybenzoate [cytosol] + H+ [periplasm] => 4-Hydroxybenzoate [periplasm] + H+ [cytosol]. 4-hydroxybenzoate transport out via antiporter, encoded by TD01GL003719 and b3240_missing.
- ATP [cytosol] + H2O [cytosol] + Methylphosphonic acid [periplasm] => ADP [cytosol] + Phosphate [cytosol] + H+ [cytosol] + Methylphosphonic acid [cytosol]. Methylpshophonic acid abc transporter, encoded by TD01GL000309 and TD01GL000310 and b4104_missing.
- Pseudouridine [periplasm] => Pseudouridine [cytosol]. Pseudouridine transport via permease, encoded by TD01GL000927.
- Cu+ [cytosol] => Cu+ [periplasm]. Copper transport out via permease (no H+), encoded by TD01GL003712 or TD01GL003621 or TD01GL001208.
- Fumarate [periplasm] <=> Fumarate [cytosol]. Fumarate transport via diffusion in (periplasm), encoded by TD01GL002946.
- CO2 [periplasm] <=> CO2 [cytosol]. CO2 transporter via diffusion (periplasm), no gene assigned.
- Urea CH4N2O [periplasm] <=> Urea [cytosol]. Urea transport via facilitate diffusion (periplasm), encoded by TD01GL003757.
- ATP [cytosol] + H2O [cytosol] + L-Lysine [periplasm] => ADP [cytosol] + Phosphate [cytosol] + L-Lysine [cytosol] + H+ [cytosol]. L-lysine transport via ABC system (periplasm) (EC 3.6.3.21), encoded by TD01GL001622 and TD01GL002680 and TD01GL002681 and TD01GL002682.
- L-Lysine [cytosol] + H+ [periplasm] => L-Lysine [periplasm] + H+ [cytosol]. L-lysine transport out via proton antiport (cytoplasm to periplasm), encoded by TD01GL002978 or TD01GL000853.
- L-Arginine [periplasm] + ATP [cytosol] + H2O [cytosol] => ADP [cytosol] + L-Arginine [cytosol] + Phosphate [cytosol] + H+ [cytosol]. L-arginine transport via ABC system (periplasm) (EC 3.6.3.21), encoded by TD01GL001622 and TD01GL002680 and TD01GL002681 and TD01GL002682.
- L-Arginine [cytosol] + H+ [periplasm] => L-Arginine [periplasm] + H+ [cytosol]. L-arginine transport out via proton antiport (cytoplasm to periplasm), encoded by TD01GL000853.
- Succinate [cytosol] + L-tartrate [periplasm] <=> Succinate [periplasm] + L-tartrate [cytosol]. Tartrate/succinate antiporter (periplasm), encoded by TD01GL002099 or TD01GL000944.
- Succinate [periplasm] <=> Succinate [cytosol]. Succinate transport via diffusion in (periplasm), encoded by TD01GL002946.
- ATP [cytosol] + H2O [cytosol] + L-Valine [periplasm] => ADP [cytosol] + Phosphate [cytosol] + H+ [cytosol] + L-Valine [cytosol]. L-valine transport via ABC system (periplasm), encoded by TD01GL000164 and TD01GL000166 and TD01GL000167 and TD01GL002196 and TD01GL002200.
- H+ [periplasm] + L-Valine [cytosol] => H+ [cytosol] + L-Valine [periplasm]. L-valine transport out via proton antiport (periplasm), encoded by TD01GL002833 and b2683_missing.
- ATP [cytosol] + H2O [cytosol] + L-Leucine [periplasm] => ADP [cytosol] + Phosphate [cytosol] + L-Leucine [cytosol] + H+ [cytosol]. L-leucine transport via ABC system (periplasm), encoded by TD01GL000164 and TD01GL000166 and TD01GL000167 and TD01GL002196 and TD01GL002200.
- L-Leucine [cytosol] + H+ [periplasm] => L-Leucine [periplasm] + H+ [cytosol]. L-leucine transport out via proton antiport (periplasm), encoded by TD01GL001517.
- ATP [cytosol] + H2O [cytosol] + L-Threonine [periplasm] => ADP [cytosol] + Phosphate [cytosol] + H+ [cytosol] + L-Threonine [cytosol]. L-threonine transport via ABC system (periplasm), encoded by TD01GL000164 and TD01GL000166 and TD01GL000167 and TD01GL002196 and TD01GL002200.
- H+ [periplasm] + L-Threonine [cytosol] => H+ [cytosol] + L-Threonine [periplasm]. L-threonine efflux transport via proton antiport (periplasm), encoded by TD01GL003396 or TD01GL002962.
- Sodium [periplasm] + L-Threonine [periplasm] => Sodium [cytosol] + L-Threonine [cytosol]. L-threonine  via sodium symport (periplasm), encoded by TD01GL002831.
- Sodium [periplasm] + L-Serine [periplasm] => Sodium [cytosol] + L-Serine [cytosol]. L-serine via sodium symport (periplasm), encoded by TD01GL002831.
- L-Serine [cytosol] => L-Serine [periplasm]. L-serine export via facilitated transport, encoded by TD01GL003009.
- ATP [cytosol] + H2O [cytosol] + L-Cysteine [periplasm] => ADP [cytosol] + Phosphate [cytosol] + L-Cysteine [cytosol] + H+ [cytosol]. L-cysteine uptake via ABC system (periplasm) (EC 3.6.3.21), encoded by TD01GL003254 and TD01GL003255 and TD01GL003256.
- ATP [cytosol] + H2O [cytosol] + L-Cysteine [cytosol] => ADP [cytosol] + Phosphate [cytosol] + L-Cysteine [periplasm] + H+ [cytosol]. L-cysteine export via ABC system (cytoplasm to periplasm) (EC 3.6.3.21), encoded by TD01GL001705 and TD01GL001706.
- L-Cysteine [cytosol] => L-Cysteine [periplasm]. L-cysteine export via facilitated transport, encoded by TD01GL003150 or TD01GL003009.
- ATP [cytosol] + Glycine betaine [periplasm] + H2O [cytosol] => ADP [cytosol] + Glycine betaine [cytosol] + Phosphate [cytosol] + H+ [cytosol]. Glycine betaine transport via ABC system (periplasm), encoded by (TD01GL001747 and TD01GL001748 and TD01GL001749 and TD01GL001750) or (TD01GL002433 and TD01GL002888 and TD01GL002889).
- Glycine betaine [cytosol] + H+ [periplasm] => Glycine betaine [periplasm] + H+ [cytosol]. Glycine betaine transport via proton antiport (periplasm), encoded by TD01GL003139.
- ATP [cytosol] + Choline [periplasm] + H2O [cytosol] => ADP [cytosol] + Choline [cytosol] + Phosphate [cytosol] + H+ [cytosol]. Choline transport via ABC system (periplasm), encoded by TD01GL001747 and TD01GL001748 and TD01GL001749 and TD01GL001750.
- Choline [cytosol] + H+ [periplasm] => Choline [periplasm] + H+ [cytosol]. Choline transport via proton antiport (periplasm), encoded by TD01GL003139.
- Choline [periplasm] + H+ [periplasm] => Choline [cytosol] + H+ [cytosol]. Choline transport via proton symport (periplasm), encoded by TD01GL002992 or TD01GL003620 or TD01GL000868 or TD01GL002891 or TD01GL003133 or TD01GL002431 or TD01GL003616 or TD01GL000417.
- ATP [cytosol] + H2O [cytosol] + Reduced glutathione [cytosol] => ADP [cytosol] + Phosphate [cytosol] + Reduced glutathione [periplasm] + H+ [cytosol]. Glutathione export via ABC system (cytoplasm to periplasm), encoded by TD01GL001705 and TD01GL001706.
- ATP [cytosol] + H2O [cytosol] + Reduced glutathione [periplasm] => ADP [cytosol] + Phosphate [cytosol] + Reduced glutathione [cytosol] + H+ [cytosol]. Reduced glutathione via ABC system (periplasm), encoded by TD01GL000479 and TD01GL000686 and TD01GL000688 and TD01GL000690.
- ATP [cytosol] + H2O [cytosol] + L-Methionine [periplasm] => ADP [cytosol] + Phosphate [cytosol] + L-Methionine [cytosol] + H+ [cytosol]. L-methionine transport via ABC system (periplasm), encoded by TD01GL001661 and TD01GL001662 and TD01GL001663.
- L-Methionine [cytosol] + H+ [periplasm] => L-Methionine [periplasm] + H+ [cytosol]. L-methionine tranport out via proton antiport (periplasm), encoded by TD01GL001517.